One subsystem of Polaromonas sp. JS666 SEED model (ModelSEED/ProjectNotebooks), a genome-scale metabolic model of Polaromonas sp. JS666: 5 reactions and 5 genes.

1. 4-amino-5-hydroxymethyl-2-methylpyrimidine synthetase
   H2O + AIR <=> 0.5 O2 + Phosphate + 2 H+ + Glycolaldehyde + Toxopyrimidine  (cytosol)
   Genes: peg.4942

2. ATP:4-amino-5-hydroxymethyl-2-methylpyrimidine 5-phosphotransferase, EC 2.7.1.49
   ATP + Toxopyrimidine <=> ADP + 4-Amino-5-phosphomethyl-2-methylpyrimidine  (cytosol)
   Genes: (peg.3269) or (peg.3744)

3. ATP:4-amino-2-methyl-5-phosphomethylpyrimidine phosphotransferase, EC 2.7.4.7
   ATP + 4-Amino-5-phosphomethyl-2-methylpyrimidine <=> ADP + 4-Amino-2-methyl-5-diphosphomethylpyrimidine  (cytosol)
   Genes: (peg.3269) or (peg.3744)

4. 2-Methyl-4-amino-5-hydroxymethylpyrimidine-diphosphate:4-methyl-5-, EC 2.5.1.3
   H+ + 4-Methyl-5--2-phosphoethyl-thiazole + 4-Amino-2-methyl-5-diphosphomethylpyrimidine <=> PPi + Thiamine phosphate  (cytosol)
   Genes: peg.4939

5. ATP:thiamin-phosphate phosphotransferase, EC 2.7.4.16
   ATP + Thiamine phosphate <=> ADP + TPP  (cytosol)
   Genes: peg.1073

Genes: peg.4942, peg.3269, peg.3744, peg.1073, peg.4939

Subsystem: Thiamin biosynthesis